Benzoxazinoid biosynthesis in Mycobacterium sp. (strain JLS)
Subsystem of Path2Models BMID000000141250, a genome-scale metabolic model of Mycobacterium sp. (strain JLS). It holds 1 reaction and 4 genes.
The model assigns no subsystems; reactions are grouped by the KEGG pathway of their KEGG reaction, so a group may be only a fragment of its pathway. Arrows are two-way because the pipeline did not curate directions.

- indole + D-glyceraldehyde 3-phosphate <=> (1S,2R)-1-C-(indol-3-yl)glycerol 3-phosphate(2-) in the intracellular. (1S,2R)-1-C-(indol-3-yl)glycerol 3-phosphate D-glyceraldehyde-3-phosphate-lyase (EC 4.1.2.8, 4.2.1.20), encoded by Mjls_3065 or MetaCyc_GHV3_2642_MONOMER or MetaCyc_GHV3_3084_MONOMER or MetaCyc_GHV3_3085_MONOMER. KEGG R02340.